One subsystem of Path2Models BMID000000141623, a genome-scale metabolic model of Halorubrum lacusprofundi (strain ATCC 49239 / DSM 5036 / JCM 8891 / ACAM 34): 2 reactions and 5 genes.
The model assigns no subsystems; reactions are grouped by the KEGG pathway of their KEGG reaction, so a group may be only a fragment of its pathway. Arrows are two-way because the pipeline did not curate directions.

1. Pyridoxal 5-phosphate synthase, EC 4.3.3.6
   H(+) + pyridoxal 5'-phosphate + 3 H2O + L-glutamate + phosphate ⇌ D-ribulose 5-phosphate(2-) + L-glutamine zwitterion + D-glyceraldehyde 3-phosphate  (intracellular)
   Genes: pdxT or pdxS

2. O-Phospho-4-hydroxy-L-threonine phospho-lyase (adding water), EC 4.2.3.1
   H2O + 4-(phosphonooxy)-L-threonine ⇌ 4-hydroxy-L-threonine + phosphate  (intracellular)
   Genes: HLAC_RS04650 or HLAC_RS07985 or thrC

Subsystem: Vitamin B6 metabolism